One subsystem of 1111729.3 (emmamglass/ProbioticsAndWomensHealth), a genome-scale metabolic model of Corynebacterium sputi DSM 45148: 7 reactions and 11 genes.
The model file names no subsystems; reactions are grouped by the subsystem or pathway that their identifiers have in BiGG, VMH, KEGG or MetaCyc, so a group may be only a fragment of its pathway.
Gene identifiers with a prefix, such as dau:Daud_2046, appear to be sequence matches in KEGG and can belong to other species.

1. 5'-deoxy-5-fluorocytidine aminohydrolase, EC 3.5.4.5
   5'-Deoxy-5-fluorocytidine + H2O + H+ <=> Doxifluridine + NH3  (cytosol)
   Genes: dau:Daud_2046

2. ATP:5-fluorouridine 5'-phosphotransferase, EC 2.7.1.48
   5-Fluorouridine + ATP <=> 5-Fluorouridine monophosphate + ADP + H+  (cytosol)
   Genes: dva:DAD186_15460

3. 6-Methylthiopurine 5'-Monophosphate Ribonucleotide:Diphosphate Phospho-D-Ribosyltransferase, EC 2.4.2.8
   6-Methylmercaptopurine + PRPP <=> 6-Methylthioinosine-5'-monophosphate + PPi + H+  (cytosol)
   Genes: csph:CSPHI_10785

4. 6-Thioinosine 5'-Monophosphate:Diphosphate Phospho-D-Ribosyltransferase, EC 2.4.2.8
   Mercaptopurine + PRPP <=> 6-Thioinosine 5'-monophosphate + PPi + H+  (cytosol)
   Genes: csph:CSPHI_10785

5. 6-thioinosine 5'-monophosphate:NAD+ oxidoreductase, EC 1.1.1.205
   6-Thioinosine 5'-monophosphate + H2O + NAD <=> 6-Thioxanthine 5'-monophosphate + NADH + H+  (cytosol)
   Genes: mye:AB431_07015 or pfu:PF0285 or cxe:FOB82_07645 or cgy:CGLY_04065

6. 6-Thioxanthine 5'-Monophosphate:L-Glutamine Amido-Ligase (Amp-Forming), EC 6.3.5.2
   6-Thioxanthine 5'-monophosphate + H2O + ATP + L-Glutamine <=> 6-Thioguanosine monophosphate + PPi + AMP + L-Glutamate + 3 H+  (cytosol)
   Genes: cgd:CR3_4391 or cxe:FOB82_07660 or clw:CLAC_06285 or cxe:FOB82_12190

7. 6-Thioguanosine Monophosphate:Diphosphate Phospho-D-Ribosyltransferase, EC 2.4.2.8
   Thioguanine + PRPP <=> PPi + H+ + 6-Thioguanosine monophosphate  (cytosol)
   Genes: csph:CSPHI_10785

Subsystem: Drug metabolism - other enzymes